Exchange and demand reactions in Atopobium vaginae PB189 T1 4
Subsystem of EMBL GEMs Atopobium vaginae PB189 T1 4, a genome-scale metabolic model of Atopobium vaginae PB189 T1 4. It holds 92 reactions.

Boundary reactions, extracellular space, both ways: D-Glucose; H2O; Meso-2,6-Diaminoheptanedioate; H+; L-Leucine; L-Alanine; Chloride; L-alanine-D-glutamate-meso-2,6-diaminoheptanedioate-D-alanine; 5-Methylthio-D-ribose; Acetaldehyde; Choline; N-Acetyl-D-mannosamine; Phosphate; Riboflavin; Ammonium; Adenine; D-Alanine; L-Glutamine; L-Threonine; L-Arginine; Cys-Gly; Maltose; N-Acetyl-D-glucosamine(anhydrous)N-Acetylmuramic acid; L-Lysine; Ornithine; L-Ascorbate; Potassium; Benzoate; Calcium; Magnesium; Mn2+; Co2+; Zinc; Succinate; CO2; Cu2+; O2; L-Glutamate; Cytidine; Deoxycytidine; Deoxyribose; Fe2+; Folate; D-Fructose; Fumarate; D-Galactose; Galactitol; D-Glyceraldehyde; Glycine betaine; Glycolate; Glycerol; Guanine; Hydrogen sulfide; L-Histidine; 4-Hydroxyphenylacetate; Hypoxanthine; L-Isoleucine; Lactose; L-Lactate; Maltoheptaose; D-Mannose 1-phosphate; D-Mannose; Two linked disacharide pentapeptide murein units (uncrosslinked, middle of chain); Two disacharide linked murein units, pentapeptide crosslinked tetrapeptide (A2pm->D-ala) (middle of chain); Three disacharide linked murein units (pentapeptide crosslinked tetrapeptide (A2pm->D-ala) tetrapeptide corsslinked tetrapeptide (A2pm->D-ala)) (middle of chain); Two disacharide linked murein units, tetrapeptide corsslinked tetrapeptide (A2pm->D-ala) (middle of chain); Three disacharide linked murein units (tetrapeptide crosslinked tetrapeptide (A2pm->D-ala) & tetrapeptide corsslinked tetrapeptide (A2pm->D-ala)) (middle of chain); Two linked disacharide pentapeptide and tetrapeptide murein units (uncrosslinked, middle of chain); Two linked disacharide tetrapeptide murein units (uncrosslinked, middle of chain); Two linked disacharide tetrapeptide and tripeptide murein units (uncrosslinked, middle of chain); Two linked disacharide pentapeptide and tripeptide murein units (uncrosslinked, middle of chain); Melibiose; L-Methionine; Undecaprenyl-diphospho-N-acetylmuramoyl-(N-acetylglucosamine)-L-ala-D-glu-meso-2,6-diaminopimeloyl-D-ala-D-ala; Undecaprenyl diphosphate; Nicotinate; NMN; Nitrite; Undecaprenyl diphosphate galactose-rhamnose-mannose-abequose-acetyl; O-Phospho-L-serine; Putrescine; Pyridoxine; Sulfate; L-Valine; Spermidine; Urea; Sulfur; Thiamin; Undecaprenyl phosphate; Uracil; Xanthine.
Boundary reactions, cytosol, leaves the system: 5'-deoxyribose.